One subsystem of Mergem of  translated to metanetx (mergem v1.1.0) (natJimenez/eukaryo_methods), a genome-scale metabolic model of an organism or community that the file does not name: 9 reactions and 827 genes (part 2 of 3).

reaction | equation | compartment | EC | gene rule | PMID
(continued) gp_EGW__ONE____ZERO____ZERO____FIVE____THREE______FOUR____SIX______ONE__ or gp_EGW__ZERO____NINE____TWO____SEVEN____NINE______FOUR____SIX______ONE__ or gp_EGW__ONE____TWO____THREE____EIGHT____FOUR______FOUR____SIX______ONE__ or gp_EGV__NINE____TWO____NINE____EIGHT____THREE______FOUR____SIX______ONE__ or gp_EGW__ZERO____ONE____NINE____FIVE____EIGHT______FOUR____SIX______ONE__ or gp_EGW__ZERO____SIX____EIGHT____SEVEN____FOUR______FOUR____SIX______ONE__ or gp_EGV__NINE____THREE____EIGHT____EIGHT____TWO______FOUR____SIX______ONE__ or gp_EGV__NINE____EIGHT____TWO____SIX____SIX______FOUR____SIX______ONE__ or gp_EGV__NINE____SIX____TWO____FOUR____SEVEN______FOUR____SIX______ONE__ or gp_EGV__NINE____SEVEN____THREE____NINE____TWO______FOUR____SIX______ONE__ or gp_EGW__ZERO____SEVEN____SEVEN____THREE____ONE______FOUR____SIX______ONE__ or gp_EGV__NINE____THREE____ONE____TWO____TWO______FOUR____SIX______ONE__ or gp_EGW__ZERO____SEVEN____FIVE____SIX____ZERO______FOUR____SIX______ONE__ or gp_EGW__ZERO____SIX____THREE____NINE____NINE______FOUR____SIX______ONE__ or gp_EGW__ZERO____ZERO____SIX____FIVE____FOUR______FOUR____SIX______ONE__ or gp_EGV__NINE____FOUR____NINE____TWO____EIGHT______FOUR____SIX______ONE__ or gp_EGV__NINE____TWO____ONE____ZERO____FOUR______FOUR____SIX______ONE__ or gp_EGW__ONE____THREE____FOUR____NINE____FOUR______FOUR____SIX______ONE__ or gp_EGW__ONE____FOUR____THREE____THREE____ZERO______FOUR____SIX______ONE__ or gp_EGV__NINE____NINE____ZERO____EIGHT____FIVE______FOUR____SIX______ONE__ or gp_EGV__NINE____ONE____FOUR____ZERO____FOUR______FOUR____SIX______ONE__ or gp_EGW__ZERO____EIGHT____ONE____NINE____THREE______FOUR____SIX______ONE__ or gp_EGW__ONE____ZERO____SIX____ONE____NINE______FOUR____SIX______ONE__ or gp_EGW__ONE____ZERO____NINE____TWO____THREE______FOUR____SIX______ONE__ or gp_EGV__NINE____TWO____SIX____SIX____FIVE______FOUR____SIX______ONE__ or gp_EGV__NINE____FIVE____ONE____SIX____TWO______FOUR____SIX______ONE__ or gp_EGW__ZERO____SIX____THREE____TWO____FOUR______FOUR____SIX______ONE__ or gp_EGV__NINE____EIGHT____SIX____TWO____FIVE______FOUR____SIX______ONE__ or gp_EGW__ONE____ONE____TWO____FIVE____FOUR______FOUR____SIX______ONE__ or gp_EGW__ONE____FIVE____ZERO____NINE____THREE______FOUR____SIX______ONE__ or gp_EGW__ONE____THREE____FIVE____NINE____ZERO______FOUR____SIX______ONE__ or gp_EGW__ONE____ONE____TWO____THREE____NINE______FOUR____SIX______ONE__ or gp_EGW__ONE____THREE____SIX____NINE____ZERO______FOUR____SIX______ONE__ or gp_EGV__NINE____SEVEN____NINE____TWO____EIGHT______FOUR____SIX______ONE__ or gp_EGW__ONE____TWO____NINE____TWO____ONE______FOUR____SIX______ONE__ or gp_EGW__ZERO____FOUR____FIVE____TWO____NINE______FOUR____SIX______ONE__ or gp_EGW__ONE____FOUR____ONE____EIGHT____THREE______FOUR____SIX______ONE__ or gp_EGW__ZERO____ONE____SEVEN____FIVE____NINE______FOUR____SIX______ONE__ or gp_EGW__ONE____ONE____ONE____THREE____FOUR______FOUR____SIX______ONE__ or gp_EGW__ZERO____TWO____ONE____TWO____TWO______FOUR____SIX______ONE__ or gp_EGW__ONE____ZERO____ONE____EIGHT____TWO______FOUR____SIX______ONE__ or gp_EGW__ONE____FOUR____ZERO____THREE____FIVE______FOUR____SIX______ONE__ or gp_EGW__ONE____TWO____SEVEN____NINE____FOUR______FOUR____SIX______ONE__ or gp_EGW__ZERO____SIX____SIX____FIVE____ONE______FOUR____SIX______ONE__ or gp_EGW__ONE____FOUR____SIX____ZERO____SIX______FOUR____SIX______ONE__ or gp_EGW__ZERO____NINE____FIVE____ONE____FOUR______FOUR____SIX______ONE__ or gp_EGW__ZERO____NINE____THREE____ONE____FOUR______FOUR____SIX______ONE__ or gp_EGW__ZERO____FOUR____ONE____SIX____NINE______FOUR____SIX______ONE__ or gp_EGW__ZERO____FOUR____TWO____SEVEN____ZERO______FOUR____SIX______ONE__ or gp_EGV__NINE____NINE____TWO____ONE____NINE______FOUR____SIX______ONE__ or gp_EGV__NINE____SEVEN____EIGHT____SEVEN____SEVEN______FOUR____SIX______ONE__ or gp_EGW__ONE____FOUR____FOUR____ONE____ZERO______FOUR____SIX______ONE__ or gp_EGV__NINE____EIGHT____FIVE____TWO____EIGHT______FOUR____SIX______ONE__ or gp_EGW__ZERO____SEVEN____ONE____FOUR____THREE______FOUR____SIX______ONE__ or gp_EGW__ONE____ONE____SIX____NINE____ONE______FOUR____SIX______ONE__ or gp_EGW__ZERO____SIX____EIGHT____THREE____ONE______FOUR____SIX______ONE__ or gp_EGW__ZERO____NINE____SEVEN____FOUR____NINE______FOUR____SIX______ONE__ or gp_EGV__NINE____FIVE____SEVEN____TWO____NINE______FOUR____SIX______ONE__ or gp_EGW__ZERO____EIGHT____FOUR____THREE____FIVE______FOUR____SIX______ONE__ or gp_EGW__ZERO____THREE____SEVEN____ONE____SEVEN______FOUR____SIX______ONE__ or gp_EGW__ZERO____EIGHT____EIGHT____EIGHT____SEVEN______FOUR____SIX______ONE__ or gp_EGW__ZERO____NINE____FOUR____SEVEN____EIGHT______FOUR____SIX______ONE__ or gp_EGW__ONE____THREE____THREE____EIGHT____ZERO______FOUR____SIX______ONE__ or gp_EGW__ONE____TWO____FOUR____NINE____ZERO______FOUR____SIX______ONE__ or gp_EGW__ONE____TWO____SIX____EIGHT____ZERO______FOUR____SIX______ONE__ or gp_EGW__ZERO____THREE____ZERO____THREE____ONE______FOUR____SIX______ONE__ or gp_EGW__ZERO____NINE____ZERO____THREE____THREE______FOUR____SIX______ONE__ or gp_EGV__NINE____SEVEN____FOUR____ZERO____ONE______FOUR____SIX______ONE__ or gp_EGV__NINE____THREE____EIGHT____NINE____ONE______FOUR____SIX______ONE__ or gp_EGW__ZERO____ZERO____FIVE____FOUR____SIX______FOUR____SIX______ONE__ or gp_EGW__ZERO____SIX____SIX____ONE____SIX______FOUR____SIX______ONE__ or gp_EGV__NINE____FIVE____SEVEN____FIVE____ONE______FOUR____SIX______ONE__ or gp_EGW__ZERO____EIGHT____FIVE____ZERO____THREE______FOUR____SIX______ONE__ or gp_EGW__ZERO____SEVEN____TWO____EIGHT____TWO______FOUR____SIX______ONE__ or gp_EGV__NINE____SEVEN____ONE____FIVE____FIVE______FOUR____SIX______ONE__ or gp_EGW__ONE____ZERO____SEVEN____THREE____FIVE______FOUR____SIX______ONE__ or gp_EGW__ONE____FOUR____SEVEN____ONE____TWO______FOUR____SIX______ONE__ or gp_EGW__ZERO____NINE____TWO____NINE____TWO______FOUR____SIX______ONE__ or gp_EGW__ONE____ONE____EIGHT____TWO____ONE______FOUR____SIX______ONE__ or gp_EGV__NINE____NINE____SEVEN____TWO____NINE______FOUR____SIX______ONE__ or gp_EGV__NINE____SIX____FIVE____EIGHT____ONE______FOUR____SIX______ONE__ or gp_EGW__ONE____TWO____ZERO____EIGHT____ONE______FOUR____SIX______ONE__ or gp_EGW__ZERO____FIVE____FIVE____ZERO____THREE______FOUR____SIX______ONE__ or gp_EGW__ZERO____SIX____TWO____SEVEN____SEVEN______FOUR____SIX______ONE__ or gp_EGV__NINE____THREE____TWO____TWO____NINE______FOUR____SIX______ONE__ or gp_EGW__ZERO____ZERO____SEVEN____FOUR____ONE______FOUR____SIX______ONE__ or gp_EGW__ONE____ZERO____NINE____EIGHT____NINE______FOUR____SIX______ONE__ or gp_EGV__NINE____ONE____EIGHT____SIX____ONE______FOUR____SIX______ONE__ or gp_EGW__ONE____FOUR____SIX____EIGHT____FIVE______FOUR____SIX______ONE__ or gp_EGW__ONE____FOUR____TWO____ONE____NINE______FOUR____SIX______ONE__ or gp_EGW__ZERO____SEVEN____SIX____FIVE____SEVEN______FOUR____SIX______ONE__ or gp_EGW__ZERO____SEVEN____FIVE____FIVE____ZERO______FOUR____SIX______ONE__ or gp_EGV__NINE____ONE____NINE____SEVEN____FIVE______FOUR____SIX______ONE__ or gp_EGV__NINE____FIVE____ZERO____SEVEN____THREE______FOUR____SIX______ONE__ or gp_EGW__ZERO____SEVEN____SIX____FOUR____FIVE______FOUR____SIX______ONE__ or gp_EGV__NINE____THREE____THREE____FIVE____THREE______FOUR____SIX______ONE__ or gp_EGW__ZERO____EIGHT____TWO____THREE____FIVE______FOUR____SIX______ONE__ or gp_EGV__NINE____SEVEN____TWO____NINE____NINE______FOUR____SIX______ONE__ or gp_EGW__ZERO____ZERO____ZERO____FOUR____NINE______FOUR____SIX______ONE__ or gp_EGV__NINE____NINE____NINE____SIX____ONE______FOUR____SIX______ONE__ or gp_EGW__ZERO____SIX____SIX____ONE____FOUR______FOUR____SIX______ONE__ or gp_EGW__ZERO____TWO____FIVE____FOUR____THREE______FOUR____SIX______ONE__ or gp_EGV__NINE____FOUR____FOUR____THREE____SEVEN______FOUR____SIX______ONE__ or gp_EGW__ZERO____ONE____SIX____EIGHT____FIVE______FOUR____SIX______ONE__ or gp_EGW__ZERO____FOUR____TWO____SIX____THREE______FOUR____SIX______ONE__ or gp_EGW__ZERO____SEVEN____TWO____EIGHT____ONE______FOUR____SIX______ONE__ or gp_EGW__ONE____FOUR____NINE____FIVE____NINE______FOUR____SIX______ONE__ or gp_EGW__ZERO____SEVEN____ZERO____ZERO____THREE______FOUR____SIX______ONE__ or gp_EGW__ONE____THREE____EIGHT____SIX____FIVE______FOUR____SIX______ONE__ or gp_EGW__ONE____ZERO____EIGHT____THREE____SEVEN______FOUR____SIX______ONE__ or gp_EGV__NINE____SIX____ZERO____SEVEN____FOUR______FOUR____SIX______ONE__ or gp_EGW__ONE____TWO____THREE____NINE____FIVE______FOUR____SIX______ONE__ or gp_EGW__ONE____ZERO____ZERO____TWO____TWO______FOUR____SIX______ONE__ or gp_EGW__ONE____THREE____FOUR____NINE____TWO______FOUR____SIX______ONE__ or gp_EGV__NINE____FIVE____FIVE____SIX____FOUR______FOUR____SIX______ONE__ or gp_EGW__ZERO____SIX____EIGHT____FOUR____TWO______FOUR____SIX______ONE__ or gp_EGW__ZERO____TWO____TWO____FIVE____NINE______FOUR____SIX______ONE__ or gp_EGW__ONE____ZERO____SEVEN____THREE____NINE______FOUR____SIX______ONE__ or gp_EGV__NINE____THREE____EIGHT____SIX____ZERO______FOUR____SIX______ONE__ or gp_EGW__ZERO____FOUR____THREE____SEVEN____EIGHT______FOUR____SIX______ONE__ or gp_EGW__ZERO____ONE____FOUR____THREE____FOUR______FOUR____SIX______ONE__ or gp_EGW__ONE____ZERO____FOUR____FOUR____TWO______FOUR____SIX______ONE__ or gp_EGW__ZERO____FIVE____ONE____SEVEN____NINE______FOUR____SIX______ONE__ or gp_EGW__ZERO____TWO____THREE____TWO____ZERO______FOUR____SIX______ONE__ or gp_EGV__NINE____SEVEN____ZERO____SIX____ZERO______FOUR____SIX______ONE__ or gp_EGW__ONE____TWO____TWO____EIGHT____TWO______FOUR____SIX______ONE__ or gp_EGV__NINE____SEVEN____SEVEN____SIX____TWO______FOUR____SIX______ONE__ or gp_EGW__ZERO____ONE____ZERO____SIX____EIGHT______FOUR____SIX______ONE__ or gp_EGW__ONE____FIVE____THREE____SEVEN____ONE______FOUR____SIX______ONE__ or gp_EGV__NINE____NINE____ONE____SEVEN____TWO______FOUR____SIX______ONE__ or gp_EGV__NINE____FIVE____EIGHT____THREE____NINE______FOUR____SIX______ONE__ or gp_EGW__ZERO____SEVEN____TWO____FIVE____FIVE______FOUR____SIX______ONE__ or gp_EGW__ZERO____ZERO____ZERO____FOUR____EIGHT______FOUR____SIX______ONE__ or gp_EGW__ZERO____SEVEN____SIX____ZERO____SEVEN______FOUR____SIX______ONE__ or gp_EGW__ZERO____ZERO____ONE____FOUR____ZERO______FOUR____SIX______ONE__ or gp_EGW__ONE____THREE____FOUR____ZERO____EIGHT______FOUR____SIX______ONE__ or gp_EGW__ZERO____ONE____ONE____EIGHT____SIX______FOUR____SIX______ONE__ or gp_EGW__ONE____TWO____SEVEN____TWO____THREE______FOUR____SIX______ONE__ or gp_EGV__NINE____FIVE____FIVE____TWO____EIGHT______FOUR____SIX______ONE__ or gp_EGV__NINE____SIX____SIX____TWO____ONE______FOUR____SIX______ONE__ or gp_EGV__NINE____FIVE____TWO____SEVEN____ONE______FOUR____SIX______ONE__ or gp_EGV__NINE____FIVE____ZERO____ZERO____FIVE______FOUR____SIX______ONE__ or gp_EGV__NINE____THREE____TWO____SEVEN____NINE______FOUR____SIX______ONE__ or gp_EGW__ONE____TWO____TWO____EIGHT____THREE______FOUR____SIX______ONE__ or gp_EGV__NINE____FOUR____SIX____ONE____THREE______FOUR____SIX______ONE__ or gp_EGW__ONE____FOUR____SIX____ONE____ZERO______FOUR____SIX______ONE__ or gp_EGW__ONE____THREE____FOUR____FOUR____TWO______FOUR____SIX______ONE__ or gp_EGW__ONE____ONE____ONE____SIX____SIX______FOUR____SIX______ONE__ or gp_EGV__NINE____EIGHT____SIX____TWO____SEVEN______FOUR____SIX______ONE__ or gp_EGW__ZERO____FOUR____SEVEN____FIVE____FOUR______FOUR____SIX______ONE__ or gp_EGW__ZERO____SEVEN____ZERO____FIVE____FOUR______FOUR____SIX______ONE__ or gp_EGW__ZERO____FIVE____SIX____THREE____NINE______FOUR____SIX______ONE__ or gp_EGV__NINE____EIGHT____ONE____SIX____THREE______FOUR____SIX______ONE__ or gp_EGW__ZERO____EIGHT____TWO____FOUR____NINE______FOUR____SIX______ONE__ or gp_EGV__NINE____SIX____SEVEN____SIX____ZERO______FOUR____SIX______ONE__ or gp_EGV__NINE____SEVEN____TWO____FOUR____NINE______FOUR____SIX______ONE__ or gp_EGV__NINE____ONE____FIVE____THREE____THREE______FOUR____SIX______ONE__ or gp_EGW__ONE____ONE____THREE____ZERO____ONE______FOUR____SIX______ONE__ or gp_EGW__ZERO____EIGHT____FOUR____EIGHT____ZERO______FOUR____SIX______ONE__ or gp_EGV__NINE____SIX____NINE____FOUR____FOUR______FOUR____SIX______ONE__ or gp_EGV__NINE____TWO____ZERO____SIX____TWO______FOUR____SIX______ONE__ or gp_EGW__ONE____TWO____SEVEN____EIGHT____ONE______FOUR____SIX______ONE__ or gp_EGW__ZERO____NINE____ONE____TWO____EIGHT______FOUR____SIX______ONE__ or gp_EGV__NINE____TWO____EIGHT____NINE____TWO______FOUR____SIX______ONE__ or gp_EGW__ZERO____SIX____NINE____THREE____NINE______FOUR____SIX______ONE__ or gp_EGW__ONE____TWO____NINE____ONE____FIVE______FOUR____SIX______ONE__ or gp_EGV__NINE____THREE____TWO____SEVEN____EIGHT______FOUR____SIX______ONE__ or gp_EGW__ONE____ZERO____ONE____ZERO____ZERO______FOUR____SIX______ONE__ or gp_EGW__ZERO____FIVE____SIX____ONE____NINE______FOUR____SIX______ONE__ or gp_EGV__NINE____THREE____ONE____FIVE____FOUR______FOUR____SIX______ONE__ or gp_EGV__NINE____SIX____NINE____FOUR____FIVE______FOUR____SIX______ONE__ or gp_EGV__NINE____FIVE____TWO____SEVEN____ZERO______FOUR____SIX______ONE__ or gp_EGW__ZERO____ONE____TWO____THREE____SIX______FOUR____SIX______ONE__ or gp_EGW__ZERO____ZERO____NINE____FOUR____FIVE______FOUR____SIX______ONE__ or gp_EGV__NINE____FOUR____EIGHT____NINE____TWO______FOUR____SIX______ONE__ or gp_EGV__NINE____FOUR____EIGHT____FIVE____SIX______FOUR____SIX______ONE__ or gp_EGV__NINE____FOUR____TWO____FIVE____FIVE______FOUR____SIX______ONE__ or gp_EGW__ZERO____THREE____FIVE____TWO____NINE______FOUR____SIX______ONE__ or gp_EGW__ONE____TWO____SIX____EIGHT____EIGHT______FOUR____SIX______ONE__ or gp_EGV__NINE____FIVE____FIVE____NINE____ZERO______FOUR____SIX______ONE__ or gp_EGW__ZERO____EIGHT____FOUR____ZERO____THREE______FOUR____SIX______ONE__ or gp_EGW__ZERO____FIVE____ONE____EIGHT____THREE______FOUR____SIX______ONE__ or gp_EGV__NINE____FIVE____ONE____SEVEN____SEVEN______FOUR____SIX______ONE__ or gp_EGW__ZERO____EIGHT____TWO____ONE____NINE______FOUR____SIX______ONE__ or gp_EGV__NINE____THREE____FIVE____ONE____FOUR______FOUR____SIX______ONE__ or gp_EGV__NINE____TWO____THREE____EIGHT____FIVE______FOUR____SIX______ONE__ or gp_EGV__NINE____SIX____EIGHT____SEVEN____FIVE______FOUR____SIX______ONE__ or gp_EGW__ONE____ZERO____FOUR____FIVE____NINE______FOUR____SIX______ONE__ or gp_EGV__NINE____EIGHT____TWO____SEVEN____SIX______FOUR____SIX______ONE__ or gp_EGV__NINE____EIGHT____NINE____THREE____SEVEN______FOUR____SIX______ONE__ or gp_EGW__ONE____TWO____THREE____EIGHT____TWO______FOUR____SIX______ONE__ or gp_EGV__NINE____ONE____TWO____FOUR____ONE______FOUR____SIX______ONE__ or gp_EGW__ZERO____TWO____SEVEN____FOUR____SIX______FOUR____SIX______ONE__ or gp_EGV__NINE____ONE____TWO____TWO____ZERO______FOUR____SIX______ONE__ or gp_EGV__NINE____SIX____EIGHT____ONE____FIVE______FOUR____SIX______ONE__ or gp_EGV__NINE____EIGHT____SIX____ZERO____SEVEN______FOUR____SIX______ONE__ or gp_EGW__ONE____FIVE____TWO____NINE____SIX______FOUR____SIX______ONE__ or gp_EGW__ONE____FOUR____ZERO____ONE____SEVEN______FOUR____SIX______ONE__ or gp_EGW__ZERO____FIVE____SEVEN____NINE____SEVEN______FOUR____SIX______ONE__ or gp_EGV__NINE____FIVE____THREE____ONE____SEVEN______FOUR____SIX______ONE__ or gp_EGW__ZERO____ONE____SEVEN____SIX____FIVE______FOUR____SIX______ONE__ or gp_EGW__ZERO____SIX____NINE____TWO____FOUR______FOUR____SIX______ONE__ or gp_EGW__ONE____TWO____TWO____SIX____SEVEN______FOUR____SIX______ONE__ or gp_EGW__ZERO____SIX____ZERO____FOUR____NINE______FOUR____SIX______ONE__ or gp_EGW__ONE____ZERO____FOUR____SEVEN____TWO______FOUR____SIX______ONE__ or gp_EGW__ZERO____TWO____FOUR____THREE____ONE______FOUR____SIX______ONE__ or gp_EGW__ZERO____SEVEN____TWO____SIX____ZERO______FOUR____SIX______ONE__ or gp_EGV__NINE____ONE____ONE____FIVE____ZERO______FOUR____SIX______ONE__ or gp_EGW__ZERO____EIGHT____EIGHT____THREE____SIX______FOUR____SIX______ONE__ or gp_EGW__ZERO____NINE____FOUR____THREE____SIX______FOUR____SIX______ONE__ or gp_EGV__NINE____SIX____THREE____FIVE____TWO______FOUR____SIX______ONE__ or gp_EGW__ZERO____EIGHT____FIVE____TWO____THREE______FOUR____SIX______ONE__ or gp_EGW__ZERO____THREE____ONE____FOUR____SIX______FOUR____SIX______ONE__ or gp_EGV__NINE____THREE____TWO____ZERO____SIX______FOUR____SIX______ONE__ or gp_EGV__NINE____FOUR____EIGHT____EIGHT____FIVE______FOUR____SIX______ONE__ or gp_EGV__NINE____ONE____FOUR____EIGHT____ZERO______FOUR____SIX______ONE__ or gp_EGV__NINE____FIVE____SIX____SIX____NINE______FOUR____SIX______ONE__ or gp_EGW__ZERO____NINE____EIGHT____NINE____SIX______FOUR____SIX______ONE__ or gp_EGW__ZERO____FOUR____THREE____FOUR____THREE______FOUR____SIX______ONE__ or gp_EGW__ZERO____NINE____FOUR____SEVEN____ONE______FOUR____SIX______ONE__ or gp_EGV__NINE____ONE____SEVEN____EIGHT____EIGHT______FOUR____SIX______ONE__ or gp_EGW__ZERO____ZERO____TWO____EIGHT____ONE______FOUR____SIX______ONE__ or gp_EGV__NINE____EIGHT____FOUR____THREE____ONE______FOUR____SIX______ONE__ or gp_EGV__NINE____FOUR____SIX____THREE____ONE______FOUR____SIX______ONE__ or gp_EGW__ONE____ONE____FOUR____THREE____NINE______FOUR____SIX______ONE__ or gp_EGW__ZERO____FOUR____TWO____SEVEN____EIGHT______FOUR____SIX______ONE__ or gp_EGW__ZERO____TWO____TWO____SIX____ZERO______FOUR____SIX______ONE__ or gp_EGV__NINE____SEVEN____FIVE____TWO____THREE______FOUR____SIX______ONE__ or gp_EGW__ZERO____NINE____FIVE____ONE____THREE______FOUR____SIX______ONE__ or gp_EGW__ZERO____EIGHT____NINE____SEVEN____ONE______FOUR____SIX______ONE__ or gp_EGW__ZERO____FOUR____NINE____EIGHT____ZERO______FOUR____SIX______ONE__ or gp_EGV__NINE____FOUR____SIX____NINE____TWO______FOUR____SIX______ONE__ or gp_EGW__ZERO____SIX____SIX____NINE____FIVE______FOUR____SIX______ONE__ or gp_EGW__ONE____THREE____EIGHT____FOUR____THREE______FOUR____SIX______ONE__ or gp_EGW__ZERO____NINE____TWO____TWO____NINE______FOUR____SIX______ONE__ or gp_EGV__NINE____FIVE____TWO____NINE____SEVEN______FOUR____SIX______ONE__ or gp_EGV__NINE____TWO____THREE____FOUR____FOUR______FOUR____SIX______ONE__ or gp_EGV__NINE____NINE____SIX____NINE____FIVE______FOUR____SIX______ONE__ or gp_EGW__ZERO____FOUR____SEVEN____FOUR____SIX______FOUR____SIX______ONE__ or gp_EGV__NINE____SIX____ONE____SEVEN____ONE______FOUR____SIX______ONE__ or gp_EGV__NINE____TWO____NINE____EIGHT____TWO______FOUR____SIX______ONE__ or gp_EGW__ONE____TWO____SIX____THREE____NINE______FOUR____SIX______ONE__ or gp_EGV__NINE____ONE____EIGHT____TWO____EIGHT______FOUR____SIX______ONE__ or gp_EGW__ZERO____TWO____NINE____ZERO____FOUR______FOUR____SIX______ONE__ or gp_EGV__NINE____THREE____EIGHT____ONE____NINE______FOUR____SIX______ONE__ or gp_EGW__ZERO____ZERO____FIVE____SEVEN____ONE______FOUR____SIX______ONE__ or gp_EGV__NINE____TWO____THREE____TWO____ONE______FOUR____SIX______ONE__ or gp_EGW__ONE____FOUR____THREE____TWO____NINE______FOUR____SIX______ONE__ or gp_EGW__ZERO____ZERO____FIVE____SIX____FIVE______FOUR____SIX______ONE__ or gp_EGW__ZERO____ONE____ONE____EIGHT____FIVE______FOUR____SIX______ONE__ or gp_EGW__ZERO____THREE____SEVEN____ONE____SIX______FOUR____SIX______ONE__ or gp_EGV__NINE____TWO____NINE____NINE____THREE______FOUR____SIX______ONE__ or gp_EGW__ZERO____TWO____FIVE____THREE____TWO______FOUR____SIX______ONE__ or gp_EGW__ONE____ONE____FOUR____EIGHT____SIX______FOUR____SIX______ONE__ or gp_EGW__ONE____TWO____EIGHT____EIGHT____SEVEN______FOUR____SIX______ONE__ or gp_EGV__NINE____FOUR____EIGHT____EIGHT____EIGHT______FOUR____SIX______ONE__ or gp_EGV__NINE____NINE____EIGHT____FOUR____FOUR______FOUR____SIX______ONE__ or gp_EGW__ONE____ZERO____SEVEN____SIX____SEVEN______FOUR____SIX______ONE__ or gp_EGW__ZERO____SIX____TWO____TWO____FOUR______FOUR____SIX______ONE__ or gp_EGW__ZERO____TWO____ONE____SEVEN____TWO______FOUR____SIX______ONE__ or gp_EGW__ZERO____ZERO____TWO____THREE____ONE______FOUR____SIX______ONE__ or gp_EGV__NINE____NINE____ONE____FIVE____EIGHT______FOUR____SIX______ONE__ or gp_EGW__ZERO____FOUR____TWO____ONE____FOUR______FOUR____SIX______ONE__ or gp_EGV__NINE____FOUR____EIGHT____EIGHT____ZERO______FOUR____SIX______ONE__ or gp_EGV__NINE____TWO____NINE____NINE____ONE______FOUR____SIX______ONE__ or gp_EGW__ZERO____THREE____SEVEN____ZERO____SEVEN______FOUR____SIX______ONE__ or gp_EGV__NINE____FOUR____THREE____NINE____ONE______FOUR____SIX______ONE__ or gp_EGV__NINE____FIVE____ZERO____ONE____FIVE______FOUR____SIX______ONE__ or gp_EGW__ONE____THREE____FIVE____TWO____EIGHT______FOUR____SIX______ONE__ or gp_EGV__NINE____THREE____ZERO____SIX____TWO______FOUR____SIX______ONE__ or gp_EGV__NINE____TWO____SIX____NINE____ONE______FOUR____SIX______ONE__ or gp_EGW__ZERO____ONE____SIX____EIGHT____THREE______FOUR____SIX______ONE__ or gp_EGV__NINE____SEVEN____FOUR____TWO____NINE______FOUR____SIX______ONE__ or gp_EGW__ZERO____TWO____TWO____ZERO____FIVE______FOUR____SIX______ONE__ or gp_EGW__ZERO____THREE____ZERO____SEVEN____SEVEN______FOUR____SIX______ONE__ or gp_EGV__NINE____TWO____ONE____FIVE____SIX______FOUR____SIX______ONE__ or gp_EGW__ZERO____ONE____TWO____ZERO____TWO______FOUR____SIX______ONE__ or gp_EGV__NINE____THREE____EIGHT____THREE____FIVE______FOUR____SIX______ONE__ or gp_EGV__NINE____ONE____EIGHT____THREE____ONE______FOUR____SIX______ONE__ or gp_EGW__ZERO____SEVEN____FOUR____FOUR____EIGHT______FOUR____SIX______ONE__ or gp_EGW__ZERO____ONE____THREE____FOUR____FOUR______FOUR____SIX______ONE__ or gp_EGW__ONE____FOUR____TWO____ONE____FIVE______FOUR____SIX______ONE__ or gp_EGW__ZERO____FIVE____SEVEN____ZERO____SEVEN______FOUR____SIX______ONE__ or gp_EGW__ZERO____FIVE____EIGHT____SEVEN____ZERO______FOUR____SIX______ONE__ or gp_EGV__NINE____FOUR____THREE____NINE____SIX______FOUR____SIX______ONE__ or gp_EGW__ONE____ONE____EIGHT____FIVE____SIX______FOUR____SIX______ONE__ or gp_EGV__NINE____TWO____ZERO____FIVE____ZERO______FOUR____SIX______ONE__ or gp_EGV__NINE____SEVEN____FOUR____TWO____SIX______FOUR____SIX______ONE__ or gp_EGV__NINE____ONE____EIGHT____FIVE____NINE______FOUR____SIX______ONE__ or gp_EGW__ONE____FOUR____FIVE____SIX____ZERO______FOUR____SIX______ONE__ or gp_EGV__NINE____FIVE____NINE____NINE____SIX______FOUR____SIX______ONE__ or gp_EGW__ZERO____SEVEN____FOUR____NINE____ZERO______FOUR____SIX______ONE__ or gp_EGW__ZERO____NINE____FOUR____SIX____FIVE______FOUR____SIX______ONE__ or gp_EGV__NINE____FOUR____SIX____TWO____SIX______FOUR____SIX______ONE__ or gp_EGV__NINE____SEVEN____THREE____FIVE____SIX______FOUR____SIX______ONE__ or gp_EGW__ZERO____NINE____ONE____ZERO____EIGHT______FOUR____SIX______ONE__ or gp_EGV__NINE____ONE____FOUR____FIVE____SIX______FOUR____SIX______ONE__ or gp_EGV__NINE____THREE____NINE____FIVE____THREE______FOUR____SIX______ONE__ or gp_EGW__ZERO____SEVEN____TWO____SIX____SEVEN______FOUR____SIX______ONE__ or gp_EGW__ONE____ZERO____SEVEN____ONE____ZERO______FOUR____SIX______ONE__ or gp_EGV__NINE____TWO____THREE____SEVEN____NINE______FOUR____SIX______ONE__ or gp_EGV__NINE____EIGHT____ZERO____ZERO____FOUR______FOUR____SIX______ONE__ or gp_EGW__ZERO____SIX____SEVEN____NINE____ZERO______FOUR____SIX______ONE__ or gp_EGV__NINE____TWO____ZERO____ZERO____FOUR______FOUR____SIX______ONE__ or gp_EGW__ZERO____THREE____ZERO____NINE____TWO______FOUR____SIX______ONE__ or gp_EGW__ZERO____FOUR____ONE____ONE____ZERO______FOUR____SIX______ONE__ or gp_EGV__NINE____THREE____SEVEN____EIGHT____FIVE______FOUR____SIX______ONE__ or gp_EGW__ONE____ONE____FIVE____TWO____EIGHT______FOUR____SIX______ONE__ or gp_EGV__NINE____EIGHT____THREE____THREE____NINE______FOUR____SIX______ONE__ or gp_EGW__ZERO____THREE____THREE____SEVEN____ZERO______FOUR____SIX______ONE__ or gp_EGV__NINE____FIVE____TWO____SEVEN____EIGHT______FOUR____SIX______ONE__ or gp_EGW__ZERO____ONE____SIX____SIX____ONE______FOUR____SIX______ONE__ or gp_EGV__NINE____SIX____SEVEN____EIGHT____EIGHT______FOUR____SIX______ONE__ or gp_EGV__NINE____TWO____FOUR____EIGHT____TWO______FOUR____SIX______ONE__ or gp_EGW__ZERO____FIVE____FOUR____NINE____FOUR______FOUR____SIX______ONE__ or gp_EGW__ONE____FOUR____NINE____EIGHT____FOUR______FOUR____SIX______ONE__ or gp_EGW__ZERO____FOUR____THREE____TWO____EIGHT______FOUR____SIX______ONE__ or gp_EGV__NINE____THREE____TWO____ZERO____SEVEN______FOUR____SIX______ONE__ or gp_EGW__ZERO____ONE____NINE____ZERO____ONE______FOUR____SIX______ONE__ or gp_EGV__NINE____FIVE____SEVEN____TWO____ONE______FOUR____SIX______ONE__ or gp_EGW__ZERO____THREE____ZERO____ONE____TWO______FOUR____SIX______ONE__ or gp_EGV__NINE____THREE____SIX____TWO____SIX______FOUR____SIX______ONE__ or gp_EGW__ZERO____FOUR____EIGHT____FIVE____TWO______FOUR____SIX______ONE__ or gp_EGV__NINE____SEVEN____THREE____ONE____NINE______FOUR____SIX______ONE__ or gp_EGW__ZERO____SEVEN____EIGHT____FIVE____EIGHT______FOUR____SIX______ONE__ or gp_EGV__NINE____SEVEN____EIGHT____EIGHT____THREE______FOUR____SIX______ONE__ or gp_EGV__NINE____SEVEN____ZERO____ONE____TWO______FOUR____SIX______ONE__ or gp_EGW__ONE____TWO____FIVE____TWO____TWO______FOUR____SIX______ONE__ or gp_EGV__NINE____NINE____ONE____SEVEN____FOUR______FOUR____SIX______ONE__ or gp_EGV__NINE____NINE____FIVE____EIGHT____NINE______FOUR____SIX______ONE__ or gp_EGW__ONE____ONE____TWO____SEVEN____EIGHT______FOUR____SIX______ONE__ or gp_EGV__NINE____THREE____EIGHT____EIGHT____ZERO______FOUR____SIX______ONE__ or gp_EGW__ONE____TWO____ZERO____FIVE____FIVE______FOUR____SIX______ONE__ or gp_EGW__ZERO____FOUR____NINE____TWO____EIGHT______FOUR____SIX______ONE__ or gp_EGW__ONE____TWO____FOUR____TWO____SIX______FOUR____SIX______ONE__ or gp_EGV__NINE____EIGHT____FOUR____SEVEN____FOUR______FOUR____SIX______ONE__ or gp_EGV__NINE____THREE____ONE____ZERO____FIVE______FOUR____SIX______ONE__ or gp_EGW__ZERO____FIVE____SIX____THREE____THREE______FOUR____SIX______ONE__ or gp_EGW__ONE____FOUR____ONE____SEVEN____ONE______FOUR____SIX______ONE__ or gp_EGV__NINE____TWO____SIX____NINE____SIX______FOUR____SIX______ONE__ or gp_EGV__NINE____TWO____FIVE____SIX____SIX______FOUR____SIX______ONE__ or gp_EGW__ONE____ONE____FIVE____SEVEN____FIVE______FOUR____SIX______ONE__ or gp_EGW__ZERO____SIX____SIX____SEVEN____ZERO______FOUR____SIX______ONE__ or gp_EGW__ONE____ZERO____TWO____THREE____FIVE______FOUR____SIX______ONE__ or gp_EGW__ONE____FIVE____ONE____TWO____EIGHT______FOUR____SIX______ONE__ or gp_EGW__ZERO____TWO____SIX____EIGHT____ZERO______FOUR____SIX______ONE__ or gp_EGV__NINE____FOUR____ZERO____SIX____FOUR______FOUR____SIX______ONE__ or gp_EGV__NINE____EIGHT____NINE____EIGHT____SEVEN______FOUR____SIX______ONE__ or gp_EGW__ZERO____FIVE____EIGHT____ZERO____TWO______FOUR____SIX______ONE__ or gp_EGV__NINE____FIVE____SIX____TWO____SEVEN______FOUR____SIX______ONE__ or gp_EGV__NINE____NINE____SIX____TWO____TWO______FOUR____SIX______ONE__ or gp_EGW__ONE____THREE____THREE____SIX____THREE______FOUR____SIX______ONE__ or gp_EGV__NINE____FIVE____TWO____NINE____EIGHT______FOUR____SIX______ONE__ or gp_EGV__NINE____EIGHT____ONE____SEVEN____SEVEN______FOUR____SIX______ONE__ or gp_EGW__ONE____ONE____SEVEN____NINE____THREE______FOUR____SIX______ONE__ or gp_EGV__NINE____FOUR____ZERO____TWO____FOUR______FOUR____SIX______ONE__ or gp_EGV__NINE____SIX____TWO____FOUR____TWO______FOUR____SIX______ONE__ or gp_EGW__ZERO____ONE____NINE____FOUR____SEVEN______FOUR____SIX______ONE__ or gp_EGV__NINE____FIVE____FIVE____TWO____SIX______FOUR____SIX______ONE__ or gp_EGV__NINE____FIVE____SIX____FIVE____SEVEN______FOUR____SIX______ONE__ or gp_EGW__ZERO____NINE____SEVEN____SEVEN____SEVEN______FOUR____SIX______ONE__ or gp_EGW__ONE____TWO____SIX____FIVE____FOUR______FOUR____SIX______ONE__ or gp_EGW__ONE____ZERO____TWO____SIX____NINE______FOUR____SIX______ONE__ or gp_EGW__ONE____THREE____ZERO____THREE____EIGHT______FOUR____SIX______ONE__ or gp_EGV__NINE____SEVEN____FOUR____NINE____SEVEN______FOUR____SIX______ONE__ or gp_EGV__NINE____TWO____FOUR____EIGHT____ONE______FOUR____SIX______ONE__ or gp_EGV__NINE____EIGHT____SIX____SIX____ONE______FOUR____SIX______ONE__ or gp_EGW__ZERO____FOUR____NINE____NINE____SEVEN______FOUR____SIX______ONE__ or gp_EGV__NINE____SIX____SIX____FIVE____ZERO______FOUR____SIX______ONE__ or gp_EGW__ZERO____ONE____TWO____ZERO____FOUR______FOUR____SIX______ONE__ or gp_EGW__ONE____FOUR____SIX____FOUR____SIX______FOUR____SIX______ONE__ or gp_EGV__NINE____ONE____THREE____THREE____FIVE______FOUR____SIX______ONE__ or gp_EGW__ZERO____EIGHT____ONE____NINE____SEVEN______FOUR____SIX______ONE__ or gp_EGV__NINE____THREE____ONE____ZERO____FOUR______FOUR____SIX______ONE__ or gp_EGW__ONE____THREE____EIGHT____SEVEN____ONE______FOUR____SIX______ONE__ or gp_EGW__ONE____FOUR____ZERO____SIX____ONE______FOUR____SIX______ONE__ or gp_EGV__NINE____ONE____SEVEN____ZERO____TWO______FOUR____SIX______ONE__ or gp_EGV__NINE____ONE____SEVEN____EIGHT____THREE______FOUR____SIX______ONE__ or gp_EGW__ONE____ONE____ONE____SIX____ZERO______FOUR____SIX______ONE__ or gp_EGW__ONE____FOUR____TWO____SEVEN____ONE______FOUR____SIX______ONE__ or gp_EGW__ZERO____SIX____ZERO____SIX____SIX______FOUR____SIX______ONE__ or gp_EGW__ZERO____FOUR____EIGHT____FIVE____ZERO______FOUR____SIX______ONE__ or gp_EGV__NINE____NINE____SEVEN____FIVE____THREE______FOUR____SIX______ONE__ or gp_EGW__ONE____ZERO____EIGHT____FIVE____EIGHT______FOUR____SIX______ONE__ or gp_EGW__ONE____FOUR____FIVE____FOUR____FOUR______FOUR____SIX______ONE__ or gp_EGW__ZERO____FIVE____SEVEN____TWO____SEVEN______FOUR____SIX______ONE__ or gp_EGW__ONE____TWO____THREE____TWO____ZERO______FOUR____SIX______ONE__ or gp_EGV__NINE____SIX____FOUR____SEVEN____ONE______FOUR____SIX______ONE__ or gp_EGW__ZERO____THREE____ONE____ZERO____NINE______FOUR____SIX______ONE__ or gp_EGV__NINE____THREE____FOUR____FOUR____THREE______FOUR____SIX______ONE__ or gp_EGV__NINE____FOUR____EIGHT____EIGHT____SEVEN______FOUR____SIX______ONE__ or gp_EGW__ZERO____EIGHT____SEVEN____FIVE____TWO______FOUR____SIX______ONE__ or gp_EGW__ZERO____ZERO____TWO____FIVE____FIVE______FOUR____SIX______ONE__ or gp_EGW__ZERO____SEVEN____FIVE____NINE____EIGHT______FOUR____SIX______ONE__ or gp_EGV__NINE____SEVEN____SEVEN____NINE____EIGHT______FOUR____SIX______ONE__ or gp_EGW__ZERO____EIGHT____NINE____FOUR____ONE______FOUR____SIX______ONE__ or
(continued) gp_EGW__ZERO____ZERO____SEVEN____EIGHT____THREE______FOUR____SIX______ONE__ or gp_EGW__ZERO____SIX____NINE____ZERO____FIVE______FOUR____SIX______ONE__ or gp_EGW__ZERO____SIX____THREE____EIGHT____THREE______FOUR____SIX______ONE__ | -
CDP reductase | CDP + a reduced thioredoxin → dCDP + an oxidized thioredoxin + H2O | cytosol | - | gp_EGW__ZERO____NINE____NINE____EIGHT____SEVEN______FOUR____SIX______ONE__ or gp_EGV__NINE____SIX____TWO____NINE____ZERO______FOUR____SIX______ONE__ or gp_EGW__ZERO____ZERO____ZERO____ONE____FIVE______FOUR____SIX______ONE__ or gp_EGW__ZERO____NINE____FIVE____SIX____FIVE______FOUR____SIX______ONE__ | -
dCDP kinase | dCDP + ATP → dCTP + ADP | cytosol | - | gp_EGW__ZERO____FIVE____FOUR____SIX____SEVEN______FOUR____SIX______ONE__ or gp_EGW__ZERO____TWO____SIX____SIX____ZERO______FOUR____SIX______ONE__ or gp_EGV__NINE____EIGHT____EIGHT____FIVE____THREE______FOUR____SIX______ONE__ or gp_EGW__ZERO____FOUR____THREE____SIX____FIVE______FOUR____SIX______ONE__ or gp_EGV__NINE____NINE____SEVEN____FIVE____ONE______FOUR____SIX______ONE__ or gp_EGV__NINE____FIVE____ZERO____FIVE____TWO______FOUR____SIX______ONE__ or gp_EGW__ZERO____THREE____FOUR____SEVEN____SEVEN______FOUR____SIX______ONE__ or gp_EGW__ZERO____EIGHT____TWO____SIX____EIGHT______FOUR____SIX______ONE__ or gp_EGW__ZERO____EIGHT____TWO____SIX____SEVEN______FOUR____SIX______ONE__ or gp_EGW__ZERO____SIX____ZERO____SEVEN____EIGHT______FOUR____SIX______ONE__ or gp_EGW__ZERO____SEVEN____SIX____SEVEN____FOUR______FOUR____SIX______ONE__ or gp_EGV__NINE____EIGHT____SEVEN____FOUR____SEVEN______FOUR____SIX______ONE__ or gp_EGW__ZERO____TWO____ZERO____EIGHT____SEVEN______FOUR____SIX______ONE__ or gp_EGV__NINE____THREE____FIVE____EIGHT____EIGHT______FOUR____SIX______ONE__ or gp_EGV__NINE____TWO____ONE____FOUR____TWO______FOUR____SIX______ONE__ or gp_EGW__ONE____ONE____TWO____SIX____ONE______FOUR____SIX______ONE__ or gp_EGW__ONE____THREE____NINE____THREE____THREE______FOUR____SIX______ONE__ or gp_EGW__ZERO____FOUR____FOUR____TWO____FIVE______FOUR____SIX______ONE__ or gp_EGW__ONE____ONE____ZERO____ZERO____NINE______FOUR____SIX______ONE__ or gp_EGW__ZERO____ONE____TWO____FIVE____FIVE______FOUR____SIX______ONE__ | -
UDP reductase | a reduced thioredoxin + UDP → dUDP + an oxidized thioredoxin + H2O | cytosol | - | gp_EGW__ZERO____NINE____NINE____EIGHT____SEVEN______FOUR____SIX______ONE__ or gp_EGW__ZERO____NINE____FIVE____SIX____FIVE______FOUR____SIX______ONE__ or gp_EGV__NINE____SIX____TWO____NINE____ZERO______FOUR____SIX______ONE__ or gp_EGW__ZERO____ZERO____ZERO____ONE____FIVE______FOUR____SIX______ONE__ | -
nucleoside diphosphate kinase | dUDP + ATP → dUTP + ADP | cytosol | - | gp_EGW__ZERO____FIVE____FOUR____SIX____SEVEN______FOUR____SIX______ONE__ or gp_EGW__ZERO____TWO____SIX____SIX____ZERO______FOUR____SIX______ONE__ or gp_EGV__NINE____EIGHT____EIGHT____FIVE____THREE______FOUR____SIX______ONE__ or gp_EGW__ZERO____FOUR____THREE____SIX____FIVE______FOUR____SIX______ONE__ or gp_EGV__NINE____NINE____SEVEN____FIVE____ONE______FOUR____SIX______ONE__ or gp_EGW__ZERO____THREE____FOUR____SEVEN____SEVEN______FOUR____SIX______ONE__ or gp_EGV__NINE____FIVE____ZERO____FIVE____TWO______FOUR____SIX______ONE__ or gp_EGW__ZERO____EIGHT____TWO____SIX____SEVEN______FOUR____SIX______ONE__ or gp_EGW__ZERO____EIGHT____TWO____SIX____EIGHT______FOUR____SIX______ONE__ or gp_EGW__ZERO____SIX____ZERO____SEVEN____EIGHT______FOUR____SIX______ONE__ or gp_EGW__ZERO____SEVEN____SIX____SEVEN____FOUR______FOUR____SIX______ONE__ or gp_EGV__NINE____EIGHT____SEVEN____FOUR____SEVEN______FOUR____SIX______ONE__ or gp_EGW__ZERO____TWO____ZERO____EIGHT____SEVEN______FOUR____SIX______ONE__ or gp_EGV__NINE____THREE____FIVE____EIGHT____EIGHT______FOUR____SIX______ONE__ or gp_EGV__NINE____TWO____ONE____FOUR____TWO______FOUR____SIX______ONE__ or gp_EGW__ONE____ONE____TWO____SIX____ONE______FOUR____SIX______ONE__ or gp_EGW__ONE____THREE____NINE____THREE____THREE______FOUR____SIX______ONE__ or gp_EGW__ZERO____FOUR____FOUR____TWO____FIVE______FOUR____SIX______ONE__ or gp_EGW__ONE____ONE____ZERO____ZERO____NINE______FOUR____SIX______ONE__ or gp_EGW__ZERO____ONE____TWO____FIVE____FIVE______FOUR____SIX______ONE__ | -

Subsystem: pyrimidine deoxyribonucleotides de novo biosynthesis I